One subsystem of 747.973 (emmamglass/Bacterial_Pathogens_GENRE_Database), a genome-scale metabolic model of Pasteurella multocida: 3 reactions and 1 gene.
The model file names no subsystems; reactions are grouped by the subsystem or pathway that their identifiers have in BiGG, VMH, KEGG or MetaCyc, so a group may be only a fragment of its pathway.

1. rxn04365
   Megalomicin A → Megalomicin C1  (cytosol)
   Genes: ag:AAG13909

2. rxn04366
   Megalomicin A ⇌ Megalomicin C2  (cytosol)
   Genes: ag:AAG13909

3. rxn04364
   Megalomicin A → Megalomicin B  (cytosol)
   Genes: ag:AAG13909

Subsystem: Biosynthesis of 12-, 14- and 16-membered macrolides